One subsystem of AGORA2 Streptococcus agalactiae GB00867, a genome-scale metabolic model of Streptococcus agalactiae GB00867, version 2.01: 120 reactions and 9 genes.

1. 10-methyl-undecanoyl-ACPmalonyl-[acyl-carrier-protein] C-acyltransferase (decarboxylating), EC 2.3.1.41
   10-methyl-undecanoyl-ACP + H+ + Malonyl-[acyl-carrier protein] → 12-methyl-3-oxo-tridecanoyl-ACP + acyl carrier protein + CO2  (cytosol)
   Genes: SAG0342_RS117400 and (SAG0342_RS114675 or SAG0342_RS117375)

2. 12-methyl-3-oxo-tridecanoyl-ACPNADP+ oxidoreductase, EC 1.1.1.100
   12-methyl-3-oxo-tridecanoyl-ACP + H+ + NADPH ⇌ 12-methyl-3-hydroxy-tridecanoyl-ACP + NADP+  (cytosol)
   Genes: SAG0342_RS114710 or SAG0342_RS117380

3. 12-methyl-tridecanoyl-ACPmalonyl-[acyl-carrier-protein] C-acyltransferase (decarboxylating), EC 2.3.1.41
   12-methyl-tridecanoyl-ACP + H+ + Malonyl-[acyl-carrier protein] → 14-methyl-3-oxo-pentadecanoyl-ACP + acyl carrier protein + CO2  (cytosol)
   Genes: (SAG0342_RS117375 or SAG0342_RS114675) and SAG0342_RS117400

4. 14-methyl-3-oxo-pentadecanoyl-ACPNADP+ oxidoreductase, EC 1.1.1.100
   14-methyl-3-oxo-pentadecanoyl-ACP + H+ + NADPH ⇌ 14-methyl-3-hydroxy-pentadecanoyl-ACP + NADP+  (cytosol)
   Genes: SAG0342_RS117380 or SAG0342_RS114710

5. 2-methylpropionyl-ACPmalonyl-[acyl-carrier-protein] C-acyltransferase (decarboxylating), EC 2.3.1.41
   2-methylpropionyl-ACP,isobutyryl-ACP + H+ + Malonyl-[acyl-carrier protein] → 4-methyl-3-oxo-pentanoyl-ACP + acyl carrier protein + CO2  (cytosol)
   Genes: SAG0342_RS117400 and (SAG0342_RS114675 or SAG0342_RS117375)

6. 4-methyl-3-oxo-pentanoyl-ACPNADP+ oxidoreductase, EC 1.1.1.100
   4-methyl-3-oxo-pentanoyl-ACP + H+ + NADPH ⇌ 4-methyl-3-hydroxy-pentanoyl-ACP + NADP+  (cytosol)
   Genes: SAG0342_RS117380 or SAG0342_RS114710

7. 3-methylbutanoyl-ACPmalonyl-[acyl-carrier-protein] C-acyltransferase (decarboxylating), EC 2.3.1.41
   3-methylbutanoyl-ACP,isovaleryl-ACP + H+ + Malonyl-[acyl-carrier protein] → 5-methyl-3-oxo-hexanoyl-ACP + acyl carrier protein + CO2  (cytosol)
   Genes: (SAG0342_RS117375 or SAG0342_RS114675) and SAG0342_RS117400

8. 5-methyl-3-oxo-hexanoyl-ACPNADP+ oxidoreductase, EC 1.1.1.100
   5-methyl-3-oxo-hexanoyl-ACP + H+ + NADPH ⇌ 5-methyl-3-hydroxy-hexanoyl-ACP + NADP+  (cytosol)
   Genes: SAG0342_RS117380 or SAG0342_RS114710

9. 5-methyl-3-hydroxy-hexanoyl-ACP hydro-lyase, EC 4.2.1.59
   5-methyl-3-hydroxy-hexanoyl-ACP → 5-methyl-trans-hex-2-enoyl-ACP + H2O  (cytosol)

10. 5mthex2eACP[c][e]:nad[c]P+ oxidoreductase (A-specific), EC 1.3.1.10
   5-methyl-trans-hex-2-enoyl-ACP + H+ + NADPH → 5-methyl-hexanoyl-ACP + NADP+  (cytosol)

11. 5-methyl-hexanoyl-ACPmalonyl-[acyl-carrier-protein] C-acyltransferase (decarboxylating), EC 2.3.1.41
   5-methyl-hexanoyl-ACP + H+ + Malonyl-[acyl-carrier protein] → 7-methyl-3-oxo-octanoyl-ACP + acyl carrier protein + CO2  (cytosol)
   Genes: SAG0342_RS117400 and (SAG0342_RS114675 or SAG0342_RS117375)

12. 7-methyl-3-oxo-octanoyl-ACPNADP+ oxidoreductase, EC 1.1.1.100
   7-methyl-3-oxo-octanoyl-ACP + H+ + NADPH ⇌ 7-methyl-3-hydroxy-octanoyl-ACP + NADP+  (cytosol)
   Genes: SAG0342_RS114710 or SAG0342_RS117380

13. 7-methyl-3-hydroxy-octanoyl-ACP hydro-lyase, EC 4.2.1.59
   7-methyl-3-hydroxy-octanoyl-ACP → 7-methyl-trans-oct-2-enoyl-ACP + H2O  (cytosol)

14. 7mtoct2eACP[c][e]:nad[c]P+ oxidoreductase (A-specific), EC 1.3.1.10
   7-methyl-trans-oct-2-enoyl-ACP + H+ + NADPH → 7-methyl-octanoyl-ACP + NADP+  (cytosol)

15. 7-methyl-octanoyl-ACPmalonyl-[acyl-carrier-protein] C-acyltransferase (decarboxylating), EC 2.3.1.41
   7-methyl-octanoyl-ACP + H+ + Malonyl-[acyl-carrier protein] → 9-methyl-3-oxo-decanoyl-ACP + acyl carrier protein + CO2  (cytosol)
   Genes: (SAG0342_RS114675 or SAG0342_RS117375) and SAG0342_RS117400

16. 9-methyl-3-oxo-decanoyl-ACPNADP+ oxidoreductase, EC 1.1.1.100
   9-methyl-3-oxo-decanoyl-ACP + H+ + NADPH ⇌ 9-methyl-3-hydroxy-decanoyl-ACP + NADP+  (cytosol)
   Genes: SAG0342_RS114710 or SAG0342_RS117380

17. 9-methyl-3-hydroxy-decanoyl-ACP hydro-lyase, EC 4.2.1.59
   9-methyl-3-hydroxy-decanoyl-ACP → 9-methyl-trans-dec-2-enoyl-ACP + H2O  (cytosol)

18. 9-methyl-trans-dec-2-enoyl-ACPNAD+ oxidoreductase (A-specific), EC 1.3.1.9
   9-methyl-trans-dec-2-enoyl-ACP + H+ + NADH → 9-methyl-decanoyl-ACP + NAD+  (cytosol)

19. 9-methyl-decanoyl-ACPmalonyl-[acyl-carrier-protein] C-acyltransferase (decarboxylating), EC 2.3.1.41
   9-methyl-decanoyl-ACP + H+ + Malonyl-[acyl-carrier protein] → 11-methyl-3-oxo-dodecanoyl-ACP + acyl carrier protein + CO2  (cytosol)
   Genes: (SAG0342_RS117375 or SAG0342_RS114675) and SAG0342_RS117400

20. 11-methyl-3-oxo-dodecanoyl-ACPNADP+ oxidoreductase, EC 1.1.1.100
   11-methyl-3-oxo-dodecanoyl-ACP + H+ + NADPH ⇌ 11-methyl-3-hydroxy-dodecanoyl-ACP + NADP+  (cytosol)
   Genes: SAG0342_RS114710 or SAG0342_RS117380

21. 11-methyl-3-hydroxy-dodecanoyl-ACP hydro-lyase, EC 4.2.1.59
   11-methyl-3-hydroxy-dodecanoyl-ACP → 11-methyl-trans-dodec-2-enoyl-ACP + H2O  (cytosol)

22. 11-methyl-trans-dodec-2-enoyl-ACPNAD+ oxidoreductase (A-specific), EC 1.3.1.9
   11-methyl-trans-dodec-2-enoyl-ACP + H+ + NADH → 11-methyl-dodecanoyl-ACP + NAD+  (cytosol)

23. 11-methyl-dodecanoyl-ACPmalonyl-[acyl-carrier-protein] C-acyltransferase (decarboxylating), EC 2.3.1.41
   11-methyl-dodecanoyl-ACP + H+ + Malonyl-[acyl-carrier protein] → 13-methyl-3-oxo-tetra-decanoyl-ACP + acyl carrier protein + CO2  (cytosol)
   Genes: SAG0342_RS117400 and (SAG0342_RS114675 or SAG0342_RS117375)

24. 13-methyl-3-oxo-tetra-decanoyl-ACPNADP+ oxidoreductase, EC 1.1.1.100
   13-methyl-3-oxo-tetra-decanoyl-ACP + H+ + NADPH ⇌ 13-methyl-3-hydroxy-tetra-decanoyl-ACP + NADP+  (cytosol)
   Genes: SAG0342_RS117380 or SAG0342_RS114710

25. 13-methyl-3-hydroxy-tetra-decanoyl-ACP hydro-lyase, EC 4.2.1.59
   13-methyl-3-hydroxy-tetra-decanoyl-ACP → 13-methyl-trans-tetra-dec-2-enoyl-ACP + H2O  (cytosol)

26. 13-methyl-trans-tetra-dec-2-enoyl-ACPNAD+ oxidoreductase (A-specific), EC 1.3.1.9
   13-methyl-trans-tetra-dec-2-enoyl-ACP + H+ + NADH → 13-methyl-tetra-decanoyl-ACP + NAD+  (cytosol)

27. 13-methyl-tetra-decanoyl-ACPmalonyl-[acyl-carrier-protein] C-acyltransferase (decarboxylating), EC 2.3.1.41
   13-methyl-tetra-decanoyl-ACP + H+ + Malonyl-[acyl-carrier protein] → 15-methyl-3-oxo-hexa-decanoyl-ACP + acyl carrier protein + CO2  (cytosol)
   Genes: SAG0342_RS117400 and (SAG0342_RS117375 or SAG0342_RS114675)

28. 15-methyl-3-oxo-hexa-decanoyl-ACPNADP+ oxidoreductase, EC 1.1.1.100
   15-methyl-3-oxo-hexa-decanoyl-ACP + H+ + NADPH ⇌ 15-methyl-3-hydroxy-hexa-decanoyl-ACP + NADP+  (cytosol)
   Genes: SAG0342_RS114710 or SAG0342_RS117380

29. 15-methyl-3-hydroxy-hexa-decanoyl-ACP hydro-lyase, EC 4.2.1.59
   15-methyl-3-hydroxy-hexa-decanoyl-ACP → 15-methyl-trans-hexa-dec-2-enoyl-ACP + H2O  (cytosol)

30. 15-methyl-trans-hexa-dec-2-enoyl-ACPNAD+ oxidoreductase (A-specific), EC 1.3.1.9
   15-methyl-trans-hexa-dec-2-enoyl-ACP + H+ + NADH → 15-methyl-hexa-decanoyl-ACP + NAD+  (cytosol)

31. 4-methyl-3-oxo-hexanoyl-ACPmalonyl-[acyl-carrier-protein] C-acyltransferase (decarboxylating), EC 2.3.1.41
   2-methylbutanoyl-ACP,2-methylbutyryl-ACP + H+ + Malonyl-[acyl-carrier protein] → 4-methyl-3-oxo-hexanoyl-ACP + acyl carrier protein + CO2  (cytosol)
   Genes: (SAG0342_RS117375 or SAG0342_RS114675) and SAG0342_RS117400

32. 4-methyl-3-oxo-hexanoyl-ACPNADP+ oxidoreductase, EC 1.1.1.100
   4-methyl-3-oxo-hexanoyl-ACP + H+ + NADPH ⇌ 4-methyl-3-hydroxy-hexanoyl-ACP + NADP+  (cytosol)
   Genes: SAG0342_RS114710 or SAG0342_RS117380

33. 4-methyl-3-hydroxy-hexanoyl-ACP hydro-lyase, EC 4.2.1.59
   4-methyl-3-hydroxy-hexanoyl-ACP → 4-methyl-trans-hex-2-enoyl-ACP + H2O  (cytosol)

34. 4mthex2eACP[c][e]:nad[c]P+ oxidoreductase (A-specific), EC 1.3.1.10
   4-methyl-trans-hex-2-enoyl-ACP + H+ + NADPH → 4-methyl-hexanoyl-ACP + NADP+  (cytosol)

35. 4-methyl-hexanoyl-ACPmalonyl-[acyl-carrier-protein] C-acyltransferase (decarboxylating), EC 2.3.1.41
   4-methyl-hexanoyl-ACP + H+ + Malonyl-[acyl-carrier protein] → 6-methyl-3-oxo-octanoyl-ACP + acyl carrier protein + CO2  (cytosol)
   Genes: SAG0342_RS117400 and (SAG0342_RS117375 or SAG0342_RS114675)

36. 6-methyl-3-oxo-octanoyl-ACPNADP+ oxidoreductase, EC 1.1.1.100
   6-methyl-3-oxo-octanoyl-ACP + H+ + NADPH ⇌ 6-methyl-3-hydroxy-octanoyl-ACP + NADP+  (cytosol)
   Genes: SAG0342_RS114710 or SAG0342_RS117380

37. 6-methyl-3-hydroxy-octanoyl-ACP hydro-lyase, EC 4.2.1.59
   6-methyl-3-hydroxy-octanoyl-ACP → 6-methyl-trans-oct-2-enoyl-ACP + H2O  (cytosol)

38. 6-methyl-trans-oct-2-enoyl-ACPNAD+ oxidoreductase (A-specific), EC 1.3.1.9
   6-methyl-trans-oct-2-enoyl-ACP + H+ + NADH → 6-methyl-octanoyl-ACP + NAD+  (cytosol)

39. 6-methyl-octanoyl-ACPmalonyl-[acyl-carrier-protein] C-acyltransferase (decarboxylating), EC 2.3.1.41
   6-methyl-octanoyl-ACP + H+ + Malonyl-[acyl-carrier protein] → 8-methyl-3-oxo-decanoyl-ACP + acyl carrier protein + CO2  (cytosol)
   Genes: SAG0342_RS117400 and (SAG0342_RS117375 or SAG0342_RS114675)

40. 8-methyl-3-oxo-decanoyl-ACPNADP+ oxidoreductase, EC 1.1.1.100
   8-methyl-3-oxo-decanoyl-ACP + H+ + NADPH ⇌ 8-methyl-3-hydroxy-decanoyl-ACP + NADP+  (cytosol)
   Genes: SAG0342_RS117380 or SAG0342_RS114710

41. 8-methyl-3-hydroxy-decanoyl-ACP hydro-lyase, EC 4.2.1.59
   8-methyl-3-hydroxy-decanoyl-ACP → 8-methyl-trans-dec-2-enoyl-ACP + H2O  (cytosol)

42. 8-methyl-trans-dec-2-enoyl-ACPNAD+ oxidoreductase (A-specific), EC 1.3.1.9
   8-methyl-trans-dec-2-enoyl-ACP + H+ + NADH → 8-methyl-decanoyl-ACP + NAD+  (cytosol)

43. 8-methyl-decanoyl-ACPmalonyl-[acyl-carrier-protein] C-acyltransferase (decarboxylating), EC 2.3.1.41
   8-methyl-decanoyl-ACP + H+ + Malonyl-[acyl-carrier protein] → 10-methyl-3-oxo-dodecanoyl-ACP + acyl carrier protein + CO2  (cytosol)
   Genes: SAG0342_RS117400 and (SAG0342_RS114675 or SAG0342_RS117375)

44. 10-methyl-3-oxo-dodecanoyl-ACPNADP+ oxidoreductase, EC 1.1.1.100
   10-methyl-3-oxo-dodecanoyl-ACP + H+ + NADPH ⇌ 10-methyl-3-hydroxy-dodecanoyl-ACP + NADP+  (cytosol)
   Genes: SAG0342_RS114710 or SAG0342_RS117380

45. 10-methyl-3-hydroxy-dodecanoyl-ACP hydro-lyase, EC 4.2.1.59
   10-methyl-3-hydroxy-dodecanoyl-ACP → 10-methyl-trans-dodec-2-enoyl-ACP + H2O  (cytosol)

46. 10-methyl-trans-dodec-2-enoyl-ACPNAD+ oxidoreductase (A-specific), EC 1.3.1.9
   10-methyl-trans-dodec-2-enoyl-ACP + H+ + NADH → 10-methyl-dodecanoyl-ACP + NAD+  (cytosol)

47. 10-methyl-dodecanoyl-ACPmalonyl-[acyl-carrier-protein] C-acyltransferase (decarboxylating), EC 2.3.1.41
   10-methyl-dodecanoyl-ACP + H+ + Malonyl-[acyl-carrier protein] → 12-methyl-3-oxo-tetra-decanoyl-ACP + acyl carrier protein + CO2  (cytosol)
   Genes: SAG0342_RS117400 and (SAG0342_RS117375 or SAG0342_RS114675)

48. 12-methyl-3-oxo-tetra-decanoyl-ACPNADP+ oxidoreductase, EC 1.1.1.100
   12-methyl-3-oxo-tetra-decanoyl-ACP + H+ + NADPH ⇌ 12-methyl-3-hydroxy-tetra-decanoyl-ACP + NADP+  (cytosol)
   Genes: SAG0342_RS117380 or SAG0342_RS114710

49. 12-methyl-3-hydroxy-tetra-decanoyl-ACP hydro-lyase, EC 4.2.1.59
   12-methyl-3-hydroxy-tetra-decanoyl-ACP → 12-methyl-trans-tetra-dec-2-enoyl-ACP + H2O  (cytosol)

50. 12-methyl-trans-tetra-dec-2-enoyl-ACPNAD+ oxidoreductase (A-specific), EC 1.3.1.9
   12-methyl-trans-tetra-dec-2-enoyl-ACP + H+ + NADH → 12-methyl-tetra-decanoyl-ACP + NAD+  (cytosol)

51. 12-methyl-tetra-decanoyl-ACPmalonyl-[acyl-carrier-protein] C-acyltransferase (decarboxylating), EC 2.3.1.41
   12-methyl-tetra-decanoyl-ACP + H+ + Malonyl-[acyl-carrier protein] → 14-methyl-3-oxo-hexa-decanoyl-ACP + acyl carrier protein + CO2  (cytosol)
   Genes: (SAG0342_RS114675 or SAG0342_RS117375) and SAG0342_RS117400

52. 14-methyl-3-oxo-hexa-decanoyl-ACPNADP+ oxidoreductase, EC 1.1.1.100
   14-methyl-3-oxo-hexa-decanoyl-ACP + H+ + NADPH ⇌ 14-methyl-3-hydroxy-hexa-decanoyl-ACP + NADP+  (cytosol)
   Genes: SAG0342_RS117380 or SAG0342_RS114710

53. 14-methyl-3-hydroxy-hexa-decanoyl-ACP hydro-lyase, EC 4.2.1.59
   14-methyl-3-hydroxy-hexa-decanoyl-ACP → 14-methyl-trans-hexa-dec-2-enoyl-ACP + H2O  (cytosol)

54. 14mtpalm2eACP[c][e]:nad[c]P+ oxidoreductase (A-specific), EC 1.3.1.10
   14-methyl-trans-hexa-dec-2-enoyl-ACP + H+ + NADPH → 14-methyl-hexa-decanoyl-ACP + NADP+  (cytosol)

55. 4-methyl-pentanoyl-ACPmalonyl-[acyl-carrier-protein] C-acyltransferase (decarboxylating), EC 2.3.1.41
   4-methyl-pentanoyl-ACP + H+ + Malonyl-[acyl-carrier protein] → 6-methyl-3-oxo-heptanoyl-ACP + acyl carrier protein + CO2  (cytosol)
   Genes: (SAG0342_RS117375 or SAG0342_RS114675) and SAG0342_RS117400

56. 6-methyl-3-oxo-heptanoyl-ACPNADP+ oxidoreductase, EC 1.1.1.100
   6-methyl-3-oxo-heptanoyl-ACP + H+ + NADPH ⇌ 6-methyl-3-hydroxy-heptanoyl-ACP + NADP+  (cytosol)
   Genes: SAG0342_RS114710 or SAG0342_RS117380

57. 6-methyl-heptanoyl-ACPmalonyl-[acyl-carrier-protein] C-acyltransferase (decarboxylating), EC 2.3.1.41
   6-methyl-heptanoyl-ACP + H+ + Malonyl-[acyl-carrier protein] → 8-methyl-3-oxo-nonanoyl-ACP + acyl carrier protein + CO2  (cytosol)
   Genes: SAG0342_RS117400 and (SAG0342_RS117375 or SAG0342_RS114675)

58. 8-methyl-3-oxo-nonanoyl-ACPNADP+ oxidoreductase, EC 1.1.1.100
   8-methyl-3-oxo-nonanoyl-ACP + H+ + NADPH ⇌ 8-methyl-3-hydroxy-nonanoyl-ACP + NADP+  (cytosol)
   Genes: SAG0342_RS117380 or SAG0342_RS114710

59. 8-methyl-nonanoyl-ACPmalonyl-[acyl-carrier-protein] C-acyltransferase (decarboxylating), EC 2.3.1.41
   8-methyl-nonanoyl-ACP + H+ + Malonyl-[acyl-carrier protein] → 10-methyl-3-oxo-undecanoyl-ACP + acyl carrier protein + CO2  (cytosol)
   Genes: (SAG0342_RS114675 or SAG0342_RS117375) and SAG0342_RS117400

60. 10-methyl-3-oxo-undecanoyl-ACPNADP+ oxidoreductase, EC 1.1.1.100
   10-methyl-3-oxo-undecanoyl-ACP + H+ + NADPH ⇌ 10-methyl-3-hydroxy-undecanoyl-ACP + NADP+  (cytosol)
   Genes: SAG0342_RS117380 or SAG0342_RS114710

61. 3-hydroxyacyl-CoA dehydratase (3-hydroxyisobutyryl-CoA), EC 4.2.1.17
   2-Methylprop-2-enoyl-CoA + H2O → (S)-3-Hydroxyisobutyryl-CoA  (cytosol)
   Genes: WP_000667365.1

62. 2-Methylprop-2-enoyl-CoA (2-Methylbut-2-enoyl-CoA), EC 4.2.1.17
   2-methylcrotonoyl-CoA(4-) + H2O ⇌ (2S,3S)-3-hydroxy-2-methylbutanoyl-CoA(4-)  (cytosol)
   Genes: WP_000667365.1

63. 3-hydroxyacyl-CoA dehydrogenase (2-Methylacetoacetyl-CoA), EC 1.1.1.35
   (2S,3S)-3-hydroxy-2-methylbutanoyl-CoA(4-) + NAD+ ⇌ 2-methylacetoacetyl-CoA(4-) + H+ + NADH  (cytosol)
   Genes: (SAG0342_RS118345 and unknown gene) or SAG0342_RS118345

64. Fatty-Acid- Coenzyme A Ligase (Tetradecanoate), EC 6.2.1.3
   ATP + CoA + tetradecanoate (n-C14:0) → AMP + Diphosphate + Tetradecanoyl-CoA (n-C14:0CoA)  (cytosol)
   Genes: WP_000894041.1 or SAG0342_RS116405

65. C160 Fatty Acid Activation, EC 6.2.1.3
   ATP + CoA + Hexadecanoate (n-C16:0) → AMP + Palmitoyl-CoA (n-C16:0CoA) + Diphosphate  (cytosol)
   Genes: SAG0342_RS116405 or WP_000894041.1

66. Fatty-Acid- Coenzyme A Ligase (Hexadecenoate)
   ATP + CoA + Hexadecenoate (n-C16:1) ⇌ AMP + Hexadecenoyl-CoA (n-C16:1CoA) + Diphosphate  (cytosol)
   Genes: WP_000894041.1 or SAG0342_RS116405

67. C180 Fatty Acid Activation, EC 6.2.1.3
   ATP + CoA + octadecanoate (n-C18:0) → AMP + Diphosphate + Stearoyl-CoA (n-C18:0CoA)  (cytosol)
   Genes: WP_000894041.1 or SAG0342_RS116405

68. C181 Fatty Acid Activation, EC 6.2.1.3
   ATP + CoA + octadecenoate (n-C18:1) → AMP + Octadecenoyl-CoA (n-C18:1CoA) + Diphosphate  (cytosol)
   Genes: SAG0342_RS116405 or WP_000894041.1

69. fatty-acid--CoA ligase (ANTEISO15), EC 6.2.1.3
   ATP + CoA + Fatty acid (Anteiso-C15:0) ⇌ fa4coa,Anteiso-C15:0 CoA Anteisopentadecanoyl-CoA + AMP + Diphosphate  (cytosol)
   Genes: WP_000894041.1 or SAG0342_RS116405

70. fatty-acid--CoA ligase (ANTEISO17), EC 6.2.1.3
   ATP + CoA + Fatty acid (Anteiso-C17:0) ⇌ fa12coa,Anteiso-C17:0 CoA Anteisoheptadecanoyl-CoA + AMP + Diphosphate  (cytosol)
   Genes: WP_000894041.1 or SAG0342_RS116405

71. fatty-acid--CoA ligase (ISO14), EC 6.2.1.3
   ATP + CoA + Fatty acid (Iso-C14:0) ⇌ AMP + fa1coa,Iso-C14:0 CoA Isotetradecanoyl-CoA + Diphosphate  (cytosol)
   Genes: WP_000894041.1 or SAG0342_RS116405

72. fatty-acid--CoA ligase (ISO15), EC 6.2.1.3
   ATP + CoA + Fatty acid (Iso-C15:0) ⇌ AMP + fa3coa,Iso-C15:0 CoA Isopentadecanoyl-CoA + Diphosphate  (cytosol)
   Genes: SAG0342_RS116405 or WP_000894041.1

73. fatty-acid--CoA ligase (ISO16), EC 6.2.1.3
   ATP + CoA + Fatty acid (iso-C16:0) ⇌ AMP + fa6coa,Iso-C16:0 CoA Isohexadecanoyl-CoA + Diphosphate  (cytosol)
   Genes: WP_000894041.1 or SAG0342_RS116405

74. fatty-acid--CoA ligase (ISO17), EC 6.2.1.3
   ATP + CoA + Fatty acid (Iso-C17:0) ⇌ AMP + fa11coa, Iso-C17:0 CoA Isoheptadecanoyl-CoA + Diphosphate  (cytosol)
   Genes: SAG0342_RS116405 or WP_000894041.1

75. 3-hydroxyacyl-CoA dehydrogenase (acetoacetyl-CoA), EC 1.1.1.35
   Acetoacetyl-CoA + H+ + NADH ⇌ (S)-3-hydroxybutanoyl-CoA(4-) + NAD+  (cytosol)
   Genes: (unknown gene and SAG0342_RS118345) or SAG0342_RS118345

76. 3-hydroxyacyl-CoA dehydratase (3-hydroxybutanoyl-CoA), EC 4.2.1.17
   (S)-3-hydroxybutanoyl-CoA(4-) ⇌ crotonoyl-CoA(4-) + H2O  (cytosol)
   Genes: WP_000667365.1

77. 3-hydroxyacyl-CoA dehydrogenase (3-oxohexanoyl-CoA), EC 1.1.1.35
   3-Oxohexanoyl-CoA + H+ + NADH ⇌ (S)-3-Hydroxyhexanoyl-CoA + NAD+  (cytosol)
   Genes: (unknown gene and SAG0342_RS118345) or SAG0342_RS118345

78. 3-hydroxyacyl-CoA dehydrogenase (3-oxooctanoyl-CoA), EC 1.1.1.35
   3-Oxooctanoyl-CoA + H+ + NADH ⇌ (S)-3-Hydroxyoctanoyl-CoA + NAD+  (cytosol)
   Genes: (SAG0342_RS118345 and unknown gene) or SAG0342_RS118345

79. 3-hydroxyacyl-CoA dehydratase (3-hydroxyoctanoyl-CoA), EC 4.2.1.17
   (S)-3-Hydroxyoctanoyl-CoA ⇌ H2O + trans-Oct-2-enoyl-CoA  (cytosol)
   Genes: WP_000667365.1

80. 3-hydroxyacyl-CoA dehydrogenase (3-oxodecanoyl-CoA), EC 1.1.1.35
   3-Oxodecanoyl-CoA + H+ + NADH ⇌ (S)-3-Hydroxydecanoyl-CoA + NAD+  (cytosol)
   Genes: (unknown gene and SAG0342_RS118345) or SAG0342_RS118345

81. 3-hydroxyacyl-CoA dehydratase (3-hydroxydecanoyl-CoA), EC 4.2.1.17
   (S)-3-Hydroxydecanoyl-CoA ⇌ trans-Dec-2-enoyl-CoA + H2O  (cytosol)
   Genes: WP_000667365.1

82. 3-hydroxyacyl-CoA dehydrogenase (3-oxododecanoyl-CoA), EC 1.1.1.35
   3-Oxododecanoyl-CoA + H+ + NADH ⇌ (S)-3-Hydroxydodecanoyl-CoA + NAD+  (cytosol)
   Genes: (SAG0342_RS118345 and unknown gene) or SAG0342_RS118345

83. 3-hydroxyacyl-CoA dehydratase (3-hydroxydodecanoyl-CoA), EC 4.2.1.17
   (S)-3-Hydroxydodecanoyl-CoA ⇌ trans-Dodec-2-enoyl-CoA + H2O  (cytosol)
   Genes: WP_000667365.1

84. 3-hydroxyacyl-CoA dehydrogenase (3-oxotetradecanoyl-CoA), EC 1.1.1.35
   3-Oxotetradecanoyl-CoA + H+ + NADH ⇌ (S)-3-Hydroxytetradecanoyl-CoA + NAD+  (cytosol)
   Genes: (unknown gene and SAG0342_RS118345) or SAG0342_RS118345

85. 3-hydroxyacyl-CoA dehydratase (3-hydroxytetradecanoyl-CoA), EC 4.2.1.17
   (S)-3-Hydroxytetradecanoyl-CoA ⇌ H2O + trans-Tetradec-2-enoyl-CoA  (cytosol)
   Genes: WP_000667365.1

86. 3-hydroxyacyl-CoA dehydrogenase (3-oxohexadecanoyl-CoA), EC 1.1.1.35
   3-oxopalmitoyl-CoA(4-) + H+ + NADH ⇌ (S)-3-Hydroxyhexadecanoyl-CoA + NAD+  (cytosol)
   Genes: (unknown gene and SAG0342_RS118345) or SAG0342_RS118345

87. 3-hydroxyacyl-CoA dehydratase (3-hydroxyhexadecanoyl-CoA), EC 4.2.1.17
   (S)-3-Hydroxyhexadecanoyl-CoA ⇌ H2O + trans-Hexadec-2-enoyl-CoA  (cytosol)
   Genes: WP_000667365.1

88. 3-hydroxyadipyl-CoA dehydrogenase (NADH), EC 1.1.1.35
   (3S)-3-Hydroxyadipyl-CoA + NAD+ → H+ + NADH + 3-Oxoadipyl-CoA  (cytosol)
   Genes: (unknown gene and SAG0342_RS118345) or SAG0342_RS118345

89. beta-ketoacyl-ACP synthase, EC 2.3.1.41
   Acetyl-ACP + H+ + Malonyl-[acyl-carrier protein] → acyl carrier protein + Acetoacetyl-ACP + CO2  (cytosol)
   Genes: SAG0342_RS117400 and (SAG0342_RS117375 or SAG0342_RS114675)

90. 3-oxoacyl-[acyl-carrier-protein] reductase (n-C4:0), EC 1.1.1.100
   Acetoacetyl-ACP + H+ + NADPH ⇌ (3R)-3-Hydroxyacyl-[acyl-carrier protein] + NADP+  (cytosol)
   Genes: SAG0342_RS114710 or SAG0342_RS117380

91. 3-hydroxyacyl-[acyl-carrier-protein] dehydratase (n-C4:0), EC 4.2.1.59
   (3R)-3-Hydroxyacyl-[acyl-carrier protein] → But-2-enoyl-[acyl-carrier protein] + H2O  (cytosol)

92. enoyl-[acyl-carrier-protein] reductase (NADH) (n-C4:0), EC 1.3.1.9
   But-2-enoyl-[acyl-carrier protein] + H+ + NADH → Butyryl-ACP (n-C4:0ACP) + NAD+  (cytosol)

93. 3-oxoacyl-[acyl-carrier-protein] synthase (n-C6:0), EC 2.3.1.41
   Butyryl-ACP (n-C4:0ACP) + H+ + Malonyl-[acyl-carrier protein] → 3-Oxohexanoyl-[acyl-carrier protein] + acyl carrier protein + CO2  (cytosol)
   Genes: SAG0342_RS117400 and (SAG0342_RS117375 or SAG0342_RS114675)

94. 3-oxoacyl-[acyl-carrier-protein] reductase (n-C6:0), EC 1.1.1.100
   3-Oxohexanoyl-[acyl-carrier protein] + H+ + NADPH ⇌ (R)-3-Hydroxyhexanoyl-[acyl-carrier protein] + NADP+  (cytosol)
   Genes: SAG0342_RS117380 or SAG0342_RS114710

95. 3-hydroxyacyl-[acyl-carrier-protein] dehydratase (n-C6:0), EC 4.2.1.59
   (R)-3-Hydroxyhexanoyl-[acyl-carrier protein] → H2O + trans-Hex-2-enoyl-[acyl-carrier protein]  (cytosol)

96. enoyl-[acyl-carrier-protein] reductase (NADH) (n-C6:0), EC 1.3.1.9
   H+ + NADH + trans-Hex-2-enoyl-[acyl-carrier protein] → Hexanoyl-ACP (n-C6:0ACP) + NAD+  (cytosol)

97. 3-oxoacyl-[acyl-carrier-protein] synthase (n-C8:0), EC 2.3.1.41
   H+ + Hexanoyl-ACP (n-C6:0ACP) + Malonyl-[acyl-carrier protein] → 3-Oxooctanoyl-[acyl-carrier protein] + acyl carrier protein + CO2  (cytosol)
   Genes: SAG0342_RS117400 and (SAG0342_RS114675 or SAG0342_RS117375)

98. 3-oxoacyl-[acyl-carrier-protein] reductase (n-C8:0), EC 1.1.1.100
   3-Oxooctanoyl-[acyl-carrier protein] + H+ + NADPH ⇌ (R)-3-Hydroxyoctanoyl-[acyl-carrier protein] + NADP+  (cytosol)
   Genes: SAG0342_RS117380 or SAG0342_RS114710

99. 3-hydroxyacyl-[acyl-carrier-protein] dehydratase (n-C8:0), EC 4.2.1.59
   (R)-3-Hydroxyoctanoyl-[acyl-carrier protein] → H2O + trans-Oct-2-enoyl-[acyl-carrier protein]  (cytosol)

100. enoyl-[acyl-carrier-protein] reductase (NADH) (n-C8:0), EC 1.3.1.9
   H+ + NADH + trans-Oct-2-enoyl-[acyl-carrier protein] → NAD+ + Octanoyl-ACP (n-C8:0ACP)  (cytosol)

101. 3-oxoacyl-[acyl-carrier-protein] synthase (n-C10:0), EC 2.3.1.41
   H+ + Malonyl-[acyl-carrier protein] + Octanoyl-ACP (n-C8:0ACP) → 3-Oxodecanoyl-[acyl-carrier protein] + acyl carrier protein + CO2  (cytosol)
   Genes: (SAG0342_RS114675 or SAG0342_RS117375) and SAG0342_RS117400

102. 3-oxoacyl-[acyl-carrier-protein] reductase (n-C10:0), EC 1.1.1.100
   3-Oxodecanoyl-[acyl-carrier protein] + H+ + NADPH ⇌ (R)-3-Hydroxydecanoyl-[acyl-carrier protein] + NADP+  (cytosol)
   Genes: SAG0342_RS117380 or SAG0342_RS114710

103. 3-hydroxyacyl-[acyl-carrier-protein] dehydratase (n-C10:0), EC 4.2.1.59
   (R)-3-Hydroxydecanoyl-[acyl-carrier protein] → H2O + trans-Dec-2-enoyl-[acyl-carrier protein]  (cytosol)

104. enoyl-[acyl-carrier-protein] reductase (NADH) (n-C10:0), EC 1.3.1.9
   H+ + NADH + trans-Dec-2-enoyl-[acyl-carrier protein] → Decanoyl-ACP (n-C10:0ACP) + NAD+  (cytosol)

105. 3-oxoacyl-[acyl-carrier-protein] synthase (n-C12:0), EC 2.3.1.41
   Decanoyl-ACP (n-C10:0ACP) + H+ + Malonyl-[acyl-carrier protein] → 3-Oxododecanoyl-[acyl-carrier protein] + acyl carrier protein + CO2  (cytosol)
   Genes: SAG0342_RS117400 and (SAG0342_RS117375 or SAG0342_RS114675)

106. 3-oxoacyl-[acyl-carrier-protein] reductase (n-C12:0), EC 1.1.1.100
   3-Oxododecanoyl-[acyl-carrier protein] + H+ + NADPH ⇌ (R)-3-Hydroxydodecanoyl-[acyl-carrier protein] + NADP+  (cytosol)
   Genes: SAG0342_RS117380 or SAG0342_RS114710

107. 3-hydroxyacyl-[acyl-carrier-protein] dehydratase (n-C12:0), EC 4.2.1.59
   (R)-3-Hydroxydodecanoyl-[acyl-carrier protein] → H2O + trans-Dodec-2-enoyl-[acyl-carrier protein]  (cytosol)

108. enoyl-[acyl-carrier-protein] reductase (NADH) (n-C12:0), EC 1.3.1.9
   H+ + NADH + trans-Dodec-2-enoyl-[acyl-carrier protein] → Dodecanoyl-ACP (n-C12:0ACP) + NAD+  (cytosol)

109. 3-oxoacyl-[acyl-carrier-protein] synthase (n-C14:0), EC 2.3.1.41
   Dodecanoyl-ACP (n-C12:0ACP) + H+ + Malonyl-[acyl-carrier protein] → 3-Oxotetradecanoyl-[acyl-carrier protein] + acyl carrier protein + CO2  (cytosol)
   Genes: SAG0342_RS117400 and (SAG0342_RS114675 or SAG0342_RS117375)

110. 3-oxoacyl-[acyl-carrier-protein] reductase (n-C14:0), EC 1.1.1.100
   3-Oxotetradecanoyl-[acyl-carrier protein] + H+ + NADPH ⇌ (R)-3-Hydroxytetradecanoyl-[acyl-carrier protein] + NADP+  (cytosol)
   Genes: SAG0342_RS114710 or SAG0342_RS117380

111. 3-hydroxyacyl-[acyl-carrier-protein] dehydratase (n-C14:0), EC 4.2.1.59
   (R)-3-Hydroxytetradecanoyl-[acyl-carrier protein] → H2O + trans-Tetradec-2-enoyl-[acyl-carrier protein]  (cytosol)

112. enoyl-[acyl-carrier-protein] reductase (NADH) (n-C14:0), EC 1.3.1.9
   H+ + NADH + trans-Tetradec-2-enoyl-[acyl-carrier protein] → Myristoyl-ACP (n-C14:0ACP) + NAD+  (cytosol)

113. 3-oxoacyl-[acyl-carrier-protein] synthase (n-C16:0), EC 2.3.1.41
   H+ + Malonyl-[acyl-carrier protein] + Myristoyl-ACP (n-C14:0ACP) → 3-Oxohexadecanoyl-[acyl-carrier protein] + acyl carrier protein + CO2  (cytosol)
   Genes: SAG0342_RS117400 and (SAG0342_RS114675 or SAG0342_RS117375)

114. 3-oxoacyl-[acyl-carrier-protein] reductase (n-C16:0), EC 1.1.1.100
   3-Oxohexadecanoyl-[acyl-carrier protein] + H+ + NADPH ⇌ R-3-hydroxypalmitoyl-[acyl-carrier protein] + NADP+  (cytosol)
   Genes: SAG0342_RS114710 or SAG0342_RS117380

115. 3-hydroxyacyl-[acyl-carrier-protein] dehydratase (n-C16:0), EC 4.2.1.59
   R-3-hydroxypalmitoyl-[acyl-carrier protein] → H2O + trans-Hexadec-2-enoyl-[acyl-carrier protein]  (cytosol)

116. enoyl-[acyl-carrier-protein] reductase (NADH) (n-C16:0), EC 1.3.1.9
   H+ + NADH + trans-Hexadec-2-enoyl-[acyl-carrier protein] → NAD+ + Palmitoyl-ACP (n-C16:0ACP)  (cytosol)

117. 3-oxoacyl-[acyl-carrier-protein] synthase (n-C18:0), EC 2.3.1.41
   H+ + Malonyl-[acyl-carrier protein] + Palmitoyl-ACP (n-C16:0ACP) → 3-Oxooctadecanoyl-[acyl-carrier protein] + acyl carrier protein + CO2  (cytosol)
   Genes: SAG0342_RS117400 and (SAG0342_RS117375 or SAG0342_RS114675)

118. 3-oxoacyl-[acyl-carrier-protein] reductase (n-C18:0), EC 1.1.1.100
   3-Oxooctadecanoyl-[acyl-carrier protein] + H+ + NADPH ⇌ (R)-3-Hydroxyoctadecanoyl-[acyl-carrier protein] + NADP+  (cytosol)
   Genes: SAG0342_RS117380 or SAG0342_RS114710

119. 3-hydroxyacyl-[acyl-carrier-protein] dehydratase (n-C18:0), EC 4.2.1.59
   (R)-3-Hydroxyoctadecanoyl-[acyl-carrier protein] → H2O + trans-octadec-2-enoyl-[acyl-carrier protein]  (cytosol)

120. enoyl-[acyl-carrier-protein] reductase (NADH) (n-C18:0), EC 1.3.1.9
   H+ + NADH + trans-octadec-2-enoyl-[acyl-carrier protein] → NAD+ + Octadecanoyl-ACP (n-C18:0ACP)  (cytosol)

Genes: SAG0342_RS117380, SAG0342_RS114710, SAG0342_RS114675, SAG0342_RS117375, SAG0342_RS117400, WP_000667365.1, WP_000894041.1, SAG0342_RS116405, SAG0342_RS118345

Subsystem: Fatty acid synthesis